One subsystem of EMBL GEMs Dyadobacter fermentans DSM 18053, a genome-scale metabolic model of Dyadobacter fermentans DSM 18053: 3 reactions and 4 genes.
The model file names no subsystems; reactions are grouped by the subsystem or pathway that their identifiers have in BiGG, VMH, KEGG or MetaCyc, so a group may be only a fragment of its pathway.

reaction | equation | compartment | EC | gene rule | PMID
Acyl-CoA dehydrogenase (butanoyl-CoA) | Crotonoyl-CoA + H+ + NADH → Butanoyl-CoA + NAD+ | cytosol | 1.3.99.2 | WP_015812466.1 or WP_015813001.1 or WP_015813270.1 | -
Acyl-CoA dehydrogenase (hexanoyl-CoA) | H+ + Trans-Hex-2-enoyl-CoA + NADH → Hexanoyl-CoA (n-C6:0CoA) + NAD+ | cytosol | 1.3.1.44 | WP_015812466.1 or WP_015813270.1 | -
Fatty acid  CoA ligase  tetradecanoate | ATP + CoA + Tetradecanoate (n-C14:0) → AMP + Diphosphate + Tetradecanoyl-CoA (n-C14:0CoA) | cytosol | - | WP_015812858.1 | -

Subsystem: Fatty Acid Degradation